Glyoxylate and dicarboxylate metabolism in Enterococcus faecalis TX2137
Subsystem of AGORA2 Enterococcus faecalis TX2137, a genome-scale metabolic model of Enterococcus faecalis TX2137, version 2.01. It holds 5 reactions and 5 genes.

reaction | equation | compartment | EC | gene rule | PMID
2-Hydroxy-3-oxoadipate glyoxylate-lyase (carboxylating) | 2-Hydroxy-3-oxoadipate + CO2 <-> 2-Oxoglutarate + glyoxylate + H+ | cytosol | - | HMPREF9494_RS12870 | -
Glyoxylate Oxidase | glyoxylate + H2O + NAD+ -> 2 H+ + NADH + oxalate(2-) | cytosol | - | WP_002357511.1 or WP_002361555.1 | -
Phosphoglycolate Phosphatase | 2-phosphonatoglycolate(3-) + H2O -> glycolate + phosphate | cytosol | 3.1.3.18 | HMPREF9494_RS03715 | -
tartronate semialdehyde reductase irreversible | 2-Hydroxy-3-oxopropanoate + H+ + NADH -> D-glycerate + NAD+ | cytosol | - | HMPREF9494_RS11270 or HMPREF9494_RS11270 | -
tartronate semialdehyde reductase, NADP | 2-Hydroxy-3-oxopropanoate + H+ + NADPH <-> D-glycerate + NADP+ | cytosol | 1.1.1.60 | HMPREF9494_RS11270 or HMPREF9494_RS11270 | -